Pathway: Arginine and proline metabolism - Staphylococcus aureus subsp. aureus ST228/10388 (MRSA)
KEGG pathway saut00330
Organism: Staphylococcus aureus subsp. aureus ST228/10388 (MRSA) (Prokaryotes > Bacteria > Bacilli > Staphylococcus)
Derived from the reference map by orthology, which does not show that the pathway is active here.
Class: Metabolism > Amino acid metabolism

[Proline metabolism (module M00972, complete in this genome)]
1. L-Ornithine <=> L-Glutamate 5-semialdehyde. L-Ornithine + 2-Oxoglutarate <=> L-Glutamate 5-semialdehyde + L-Glutamate (R00667, EC 2.6.1.13). Catalysed by ornithine--oxo-acid transaminase: rocD1 (SAI1T1_2001350), rocD (SAI1T1_2006680).
2. L-Glutamate 5-semialdehyde <=> (S)-1-Pyrroline-5-carboxylate. L-Glutamate 5-semialdehyde <=> (S)-1-Pyrroline-5-carboxylate + H2O (R03314). Non-enzymatic.
3. (S)-1-Pyrroline-5-carboxylate <=> L-Proline. L-Proline + NAD+ <=> (S)-1-Pyrroline-5-carboxylate + NADH + H+ (R01248, EC 1.5.1.2). Catalysed by pyrroline-5-carboxylate reductase: SAI1T1_2010910. Alternatively: L-Proline + NADP+ <=> (S)-1-Pyrroline-5-carboxylate + NADPH + H+ (R01251, EC 1.5.1.2). Catalysed by pyrroline-5-carboxylate reductase: SAI1T1_2010910.
4. L-Proline => (S)-1-Pyrroline-5-carboxylate. L-Proline + Quinone <=> (S)-1-Pyrroline-5-carboxylate + Hydroquinone (R01253, EC 1.5.5.2). Catalysed by proline dehydrogenase: SAI1T1_2012970.

[Further reactions]
* N4-Acetylaminobutanal => 4-Acetamidobutanoate. N4-Acetylaminobutanal + NAD+ + H2O <=> 4-Acetamidobutanoate + NADH + H+ (R05050, EC 1.2.1.3). Catalysed by aldehyde dehydrogenase (NAD+): SAI1T1_2001200, aldA (SAI1T1_2015630).
* L-Glutamate 5-semialdehyde => L-Glutamate. L-Glutamate 5-semialdehyde + NADP+ + H2O <=> L-Glutamate + NADPH + H+ (R13148, EC 1.2.1.88). Catalysed by 1-pyrroline-5-carboxylate dehydrogenase: rocA (SAI1T1_2019010).
* L-Arginine => L-Ornithine. L-Arginine + H2O <=> L-Ornithine + Urea (R00551, EC 3.5.3.1). Catalysed by arginase: arg (SAI1T1_2015990).
* N(omega)-Hydroxyarginine => Nitric oxide. 2 N(omega)-Hydroxyarginine + Reduced flavodoxin + 2 Oxygen <=> 2 L-Citrulline + 2 Nitric oxide + Oxidized flavodoxin + 2 H2O (R11713, EC 1.14.14.47). Catalysed by nitric-oxide synthase, bacterial: SAI1T1_2014520.
* L-Arginine => N(omega)-Hydroxyarginine. 2 L-Arginine + 2 Reduced flavodoxin + 2 Oxygen <=> 2 N(omega)-Hydroxyarginine + 2 Oxidized flavodoxin + 2 H2O (R11712, EC 1.14.14.47). Catalysed by nitric-oxide synthase, bacterial: SAI1T1_2014520.
* 4-Aminobutyraldehyde => 4-Aminobutanoate. 4-Aminobutyraldehyde + NADP+ + H2O <=> 4-Aminobutanoate + NADPH + H+ (R01986, EC 1.2.1.3). Catalysed by aldehyde dehydrogenase (NAD+): SAI1T1_2001200, aldA.
* 4-Aminobutyraldehyde => 4-Aminobutanoate. 4-Aminobutyraldehyde + NAD+ + H2O <=> 4-Aminobutanoate + NADH + H+ (R02549, EC 1.2.1.3). Catalysed by aldehyde dehydrogenase (NAD+): SAI1T1_2001200, aldA.
* L-Glutamate 5-semialdehyde => L-Glutamate. L-Glutamate 5-semialdehyde + NAD+ + H2O <=> L-Glutamate + NADH + H+ (R00245, EC 1.2.1.88). Catalysed by 1-pyrroline-5-carboxylate dehydrogenase: rocA.
* (S)-1-Pyrroline-5-carboxylate => L-Glutamate. (S)-1-Pyrroline-5-carboxylate + NAD+ + 2 H2O <=> L-Glutamate + NADH + H+ (R00707, EC 1.2.1.88). Catalysed by 1-pyrroline-5-carboxylate dehydrogenase: rocA.
* L-1-Pyrroline-3-hydroxy-5-carboxylate => Hydroxyproline. Hydroxyproline + NAD+ <=> L-1-Pyrroline-3-hydroxy-5-carboxylate + NADH + H+ (R03291, EC 1.5.1.2). Catalysed by pyrroline-5-carboxylate reductase: SAI1T1_2010910.
* L-1-Pyrroline-3-hydroxy-5-carboxylate => Hydroxyproline. Hydroxyproline + NADP+ <=> L-1-Pyrroline-3-hydroxy-5-carboxylate + NADPH + H+ (R03293, EC 1.5.1.2). Catalysed by pyrroline-5-carboxylate reductase: SAI1T1_2010910.
* L-4-Hydroxyglutamate semialdehyde => L-erythro-4-Hydroxyglutamate. L-erythro-4-Hydroxyglutamate + NADH + H+ <=> L-4-Hydroxyglutamate semialdehyde + NAD+ + H2O (R05051, EC 1.2.1.88). Catalysed by 1-pyrroline-5-carboxylate dehydrogenase: rocA.
* L-erythro-4-Hydroxyglutamate => (4R)-4-Hydroxy-2-oxoglutarate. D-Aspartate + (4R)-4-Hydroxy-2-oxoglutarate <=> Oxaloacetate + L-erythro-4-Hydroxyglutamate (R05053, EC 2.6.1.21). Catalysed by D-alanine transaminase: SAI1T1_2012850.
* L-1-Pyrroline-3-hydroxy-5-carboxylate => L-erythro-4-Hydroxyglutamate. L-1-Pyrroline-3-hydroxy-5-carboxylate + NAD+ + 2 H2O <=> L-erythro-4-Hydroxyglutamate + NADH + H+ (R04444, EC 1.2.1.88). Catalysed by 1-pyrroline-5-carboxylate dehydrogenase: rocA.
* L-1-Pyrroline-3-hydroxy-5-carboxylate => L-erythro-4-Hydroxyglutamate. L-1-Pyrroline-3-hydroxy-5-carboxylate + NADP+ + 2 H2O <=> L-erythro-4-Hydroxyglutamate + NADPH + H+ (R04445, EC 1.2.1.88). Catalysed by 1-pyrroline-5-carboxylate dehydrogenase: rocA.

[Compounds on the reference map, across all species]
Peptide; S-Adenosyl-L-methionine; Pyruvate; L-Glutamate; Glyoxylate; L-Arginine; L-Ornithine; Urea; Putrescine; L-Proline; Agmatine; Sarcosine; p-Coumaroyl-CoA; Creatine; Spermidine; 4-Aminobutanoate; Feruloyl-CoA; 5-Aminopentanoate; N-Carbamoylputrescine; L-Aspartate 4-semialdehyde; Nitric oxide; 4-Aminobutyraldehyde; Guanidinoacetate; Spermine; D-Proline; Creatinine; Homocarnosine; 1,3-Diaminopropane; 4-Guanidinobutanoate; N-Carbamoylsarcosine; 5-Amino-2-oxopentanoic acid; S-Adenosylmethioninamine; Hydroxyproline; L-Glutamate 5-semialdehyde; N-Acetyl-L-glutamate 5-semialdehyde; Nopaline; Phosphocreatine; N-Methylhydantoin; 4-Guanidinobutanal; N-Acetylputrescine; 4-Acetamidobutanoate; 4-Guanidinobutanamide; Phosphoguanidinoacetate; L-Glutamyl 5-phosphate; N2-Succinyl-L-arginine; Norspermidine; N2-Succinyl-L-ornithine; 1-Pyrroline-2-carboxylate; 5-Guanidino-2-oxopentanoate; (S)-1-Pyrroline-5-carboxylate; Octopine; L-1-Pyrroline-3-hydroxy-5-carboxylate; trans-3-Hydroxy-L-proline; N-Succinyl-L-glutamate; N-Succinyl-L-glutamate 5-semialdehyde; N(omega)-Hydroxyarginine; N4-Acetylaminobutanal; L-4-Hydroxyglutamate semialdehyde; L-Arginine phosphate; (4R)-4-Hydroxy-2-oxoglutarate; L-erythro-4-Hydroxyglutamate; Feruloylputrescine; gamma-L-Glutamylputrescine; gamma-Glutamyl-gamma-aminobutyraldehyde; 4-(L-gamma-Glutamylamino)butanoate; Carboxyspermidine; Carboxynorspermidine; p-Coumaroylputrescine; cis-3-Hydroxy-L-proline; N1-(3-Aminopropyl)agmatine; N1-[(S)-3-amino-3-carboxypropyl]agmatine

[Modules complete in this genome]
* Proline degradation, proline => glutamate (M00970)
* Proline metabolism (M00972)

[Related pathways]
* Citrate cycle (TCA cycle); Arginine biosynthesis; Alanine, aspartate and glutamate metabolism; Glycine, serine and threonine metabolism; Cysteine and methionine metabolism; Lysine degradation; beta-Alanine metabolism; D-Amino acid metabolism; Glutathione metabolism; Glyoxylate and dicarboxylate metabolism; Butanoate metabolism; Pantothenate and CoA biosynthesis
